One subsystem of cerevisiaeMod3 (notblank/Sacaromises-B-and-C), a genome-scale metabolic model of Saccharomyces cerevisiae S288C: 94 reactions and 39 genes.
The model file names no subsystems; reactions are grouped by the subsystem or pathway that their identifiers have in BiGG, VMH, KEGG or MetaCyc, so a group may be only a fragment of its pathway.

reaction | equation | compartment | EC | gene rule | PMID
Adenylate kinase | AMP + ATP ⇌ 2 ADP | cytosol | 2.7.4.3 | ADK1 | -
Adentylate kinase (GTP) | AMP + GTP ⇌ ADP + GDP | cytosol | 2.7.4.10, 2.7.4.4 | ADK1 | -
Adentylate kinase (ITP) | AMP + ITP ⇌ ADP + IDP | cytosol | - | ADK1 | -
Adentylate kinase  ITP   mitochondrial | AMP + ITP ⇌ ADP + IDP | mitochondria | - | ADK2 | -
Adenylate cyclase | ATP → CAMP + Diphosphate | cytosol | 4.6.1.1 | CYR1 | -
3',5'-cyclic-nucleotide phosphodiesterase | CAMP + H2O → AMP + H+ | cytosol | 3.1.4.17, 3.1.4.53 | PDE2 or PDE1 | -
AMP nucleosidase | AMP + H2O → Adenine + Alpha-D-Ribose 5-phosphate | cytosol | 3.2.2.4 | AMD1 or YBR284W or YJL070C | -
Adenine deaminase | Adenine + H2O + H+ → Hypoxanthine + Ammonium | cytosol | 3.5.4.2 | AAH1 | -
Hypoxanthine phosphoribosyltransferase (Hypoxanthine) | Hypoxanthine + 5-Phospho-alpha-D-ribose 1-diphosphate → IMP + Diphosphate | cytosol | 2.4.2.8 | HPT1 | -
5'-nucleotidase (IMP) | H2O + IMP → Inosine + Phosphate | cytosol | 3.1.3.5, 3.1.3.99 | ISN1 | -
Insosine kinase | ATP + Inosine → ADP + H+ + IMP | cytosol | 2.7.1.73 | - | -
Purine-nucleoside phosphorylase (Inosine) | Inosine + Phosphate ⇌ Hypoxanthine + Alpha-D-Ribose 1-phosphate | cytosol | 2.4.2.1, 2.4.2.15 | PNP1 | -
Purine-nucleoside phosphorylase (Deoxyinosine) | Deoxyinosine + Phosphate ⇌ 2-Deoxy-D-ribose 1-phosphate + Hypoxanthine | cytosol | 2.4.2.1, 2.4.2.4 | PNP1 | -
Deoxyuridine phosphorylase | Deoxyuridine + Phosphate ⇌ 2-Deoxy-D-ribose 1-phosphate + Uracil | cytosol | 2.4.2.1, 2.4.2.2, 2.4.2.3 | PNP1 | -
Purine-nucleoside phosphorylase (Deoxyadenosine) | Deoxyadenosine + Phosphate ⇌ 2-Deoxy-D-ribose 1-phosphate + Adenine | cytosol | 2.4.2.1 | PNP1 | -
Purine-nucleoside phosphorylase (Deoxyguanosine) | Deoxyguanosine + Phosphate ⇌ 2-Deoxy-D-ribose 1-phosphate + Guanine | cytosol | 2.4.2.1, 2.4.2.4 | PNP1 | -
Thymidine phosphorylase | Phosphate + Thymidine ⇌ 2-Deoxy-D-ribose 1-phosphate + Thymine | cytosol | 2.4.2.2, 2.4.2.4 | PNP1 | -
Guanine deaminase | Guanine + H2O + H+ → Ammonium + Xanthine | cytosol | 3.5.4.3 | GUD1 | -
Purine-nucleoside phosphorylase (Xanthosine) | Phosphate + Xanthosine ⇌ Alpha-D-Ribose 1-phosphate + Xanthine | cytosol | 2.4.2.-, 2.4.2.1 | PNP1 | -
Purine-nucleoside phosphorylase (Adenosine) | Adenosine + Phosphate ⇌ Adenine + Alpha-D-Ribose 1-phosphate | cytosol | 2.4.2.1 | PNP1 | -
Adenine phosphoribosyltransferase | Adenine + 5-Phospho-alpha-D-ribose 1-diphosphate → AMP + Diphosphate | cytosol | 2.4.2.7, 2.4.2.8 | APT1 or APT2 | -
Purine-nucleoside phosphorylase (Guanosine) | Guanosine + Phosphate ⇌ Guanine + Alpha-D-Ribose 1-phosphate | cytosol | 2.4.2.1, 2.4.2.15 | PNP1 | -
Guanine phosphoribosyltransferase | Guanine + 5-Phospho-alpha-D-ribose 1-diphosphate → GMP + Diphosphate | cytosol | 2.4.2.22, 2.4.2.7, 2.4.2.8 | HPT1 | -
Guanylate kinase (GMP:ATP) | ATP + GMP ⇌ ADP + GDP | cytosol | 2.7.4.8 | GUK1 | -
5'-nucleotidase (GMP) | GMP + H2O → Guanosine + Phosphate | cytosol | 3.1.3.5 | - | -
Guanosine kinase | ATP + Guanosine → ADP + GMP + H+ | cytosol | 2.7.1.73 | - | -
Pyrimidine-nucleoside phosphorylase (uracil) | Phosphate + Uridine ⇌ Alpha-D-Ribose 1-phosphate + Uracil | cytosol | 2.4.2.2, 2.4.2.3 | - | -
Uracil phosphoribosyltransferase | 5-Phospho-alpha-D-ribose 1-diphosphate + Uracil → Diphosphate + UMP | cytosol | 2.4.2.9 | FUR1 | -
5'-nucleotidase (UMP) | H2O + UMP → Phosphate + Uridine | cytosol | 3.1.3.5 | SDT1 | -
Uridine kinase  ATPUridine | ATP + Uridine → ADP + H+ + UMP | cytosol | 2.7.1.213, 2.7.1.48 | URK1 | -
UMP kinase | ATP + UMP ⇌ ADP + UDP | cytosol | 2.7.4.14, 2.7.4.22, 2.7.4.4 | URA6 | -
Uridine kinase (GTP:Uridine) | GTP + Uridine → GDP + H+ + UMP | cytosol | 2.7.1.48 | URK1 | -
Xanthine phosphoribosyltransferase | 5-Phospho-alpha-D-ribose 1-diphosphate + Xanthine → Diphosphate + Xanthosine 5'-phosphate | cytosol | 2.4.2.22, 2.4.2.8 | XPT1 | -
5'-nucleotidase (XMP) | H2O + Xanthosine 5'-phosphate → Phosphate + Xanthosine | cytosol | 3.1.3.5 | - | -
Ap4A hydrolase | P1,P4-Bis(5'-adenosyl) tetraphosphate + H2O ⇌ 2 ADP + 2 H+ | cytosol | 3.6.1.41 | HNT2 | -
ATP diphosphohydrolase | ATP + 2 H2O → AMP + 2 H+ + 2 Phosphate | cytosol | 3.6.1.5 | YND1 | -
CMP nucleosidase | CMP + H2O → Cytosine + Alpha-D-Ribose 5-phosphate | cytosol | 3.2.2.10 | - | -
Cytosine deaminase | Cytosine + H2O + H+ → Ammonium + Uracil | cytosol | 3.5.4.1 | FCY1 | -
Cytidylate kinase (CMP) | ATP + CMP ⇌ ADP + CDP | cytosol | 2.7.4.14, 2.7.4.25 | - | -
Nucleoside-diphosphate kinase (ATP:CDP) | ATP + CDP ⇌ ADP + CTP | cytosol | 2.7.4.6 | YNK1 | -
Ribonucleoside triphosphate reductase  CTP | CTP + Reduced thioredoxin → DCTP + H2O + Oxidized thioredoxin | cytosol | 1.17.4.2 | TRX2 or TRX1 | -
DCTP deaminase | DCTP + H2O + H+ → DUTP + Ammonium | cytosol | 3.5.4.13 | DCD1 | -
DUTP diphosphatase | DUTP + H2O → DUMP + H+ + Diphosphate | cytosol | 3.6.1.-, 3.6.1.23, 3.6.1.9 | DUT1 | -
5'-nucleotidase (dUMP) | DUMP + H2O → Deoxyuridine + Phosphate | cytosol | 3.1.3.5, 3.1.3.89 | - | -
Deoxyuridine kinase (ATP:Deoxyuridine) | ATP + Deoxyuridine → ADP + DUMP + H+ | cytosol | 2.7.1.145, 2.7.1.21 | - | -
Thymidylate synthase | DUMP + 5,10-Methylenetetrahydrofolate → 7,8-Dihydrofolate + DTMP | cytosol | 2.1.1.45 | CDC21 | -
DTMP kinase | ATP + DTMP ⇌ ADP + DTDP | cytosol | 2.7.4.12, 2.7.4.13, 2.7.4.9 | CDC8 | -
Nucleoside-diphosphate kinase (ATP:dTDP) | ATP + DTDP ⇌ ADP + DTTP | cytosol | 2.7.4.6 | YNK1 | -
5'-nucleotidase (dTMP) | DTMP + H2O → Phosphate + Thymidine | cytosol | 3.1.3.35, 3.1.3.5, 3.1.3.89 | - | -
Thymidine kinase (ATP:thymidine) | ATP + Thymidine → ADP + DTMP + H+ | cytosol | 2.7.1.145, 2.7.1.21 | - | -
Uridylate kinase (dUMP) | ATP + DUMP ⇌ ADP + DUDP | cytosol | 2.7.4.13, 2.7.4.4, 2.7.4.9 | URA6 | -
Nucleoside-diphosphate kinase (ATP:dUDP) | ATP + DUDP ⇌ ADP + DUTP | cytosol | 2.7.4.6 | YNK1 | -
Nucleoside-diphosphate kinase (ATP:dCDP) | ATP + DCDP ⇌ ADP + DCTP | cytosol | 2.7.4.6 | YNK1 | -
Ribonucleoside-diphosphate reductase (CDP) | CDP + Reduced thioredoxin → DCDP + H2O + Oxidized thioredoxin | cytosol | 1.17.4.1 | ((RNR1 and RNR2) and TRX1) or ((RNR1 and RNR2) and TRX2) | -
Cytidylate kinase (dCMP) | ATP + DCMP ⇌ ADP + DCDP | cytosol | 2.7.4.13, 2.7.4.14, 2.7.4.25 | - | -
Deoxyadenylate kinase | ATP + DAMP ⇌ ADP + DADP | cytosol | 2.7.4.11, 2.7.4.13, 2.7.4.3 | - | -
Nucleoside-diphosphate kinase (ATP:dADP) | ATP + DADP ⇌ ADP + DATP | cytosol | 2.7.4.6 | YNK1 | -
GTP diphosphohydrolase | GTP + 2 H2O → GMP + 2 H+ + 2 Phosphate | cytosol | 3.6.1.5 | YND1 | -
Nucleoside diphosphatase  ADP | ADP + H2O → AMP + H+ + Phosphate | cytosol | 3.1.3, 3.1.3.2, 3.6.1.15 | YND1 | -
Nucleoside diphosphatase  GDP | GDP + H2O → GMP + H+ + Phosphate | cytosol | 3.6.1.42, 3.6.1.5, 3.6.1.6 | YND1 | -
Nucleoside diphosphatase  GDP   Golgi | GDP + H2O → GMP + H+ + Phosphate | golgi apparatus | 3.6.1.42, 3.6.1.5, 3.6.1.6 | GDA1 | -
Nucleoside diphosphatase  UDP | H2O + UDP → H+ + Phosphate + UMP | cytosol | 3.1.3.2, 3.6.1.5, 3.6.1.6 | YND1 | -
Nucleoside-diphosphate kinase (ATP:GDP) | ATP + GDP ⇌ ADP + GTP | cytosol | 2.7.4.6 | YNK1 | -
Nucleoside-diphosphate kinase (ATP:UDP) | ATP + UDP ⇌ ADP + UTP | cytosol | 2.7.4.6 | YNK1 | -
Ribonucleoside triphosphate reductase  UTP | Reduced thioredoxin + UTP → DUTP + H2O + Oxidized thioredoxin | cytosol | 1.17.4.2 | TRX1 or TRX2 | -
UTP diphosphohydrolase | 2 H2O + UTP → 2 H+ + 2 Phosphate + UMP | cytosol | 3.6.1.5 | YND1 | -
Nicotinate-nucleotide adenylyltransferase | ATP + H+ + Nicotinate D-ribonucleotide → Deamino-NAD+ + Diphosphate | cytosol | 2.7.7.1, 2.7.7.18 | NMA1 | -
5'-nucleotidase (dCMP) | DCMP + H2O → Deoxycytidine + Phosphate | cytosol | 3.1.3.5, 3.1.3.89 | - | -
Deoxycytidine deaminase | Deoxycytidine + H2O + H+ → Deoxyuridine + Ammonium | cytosol | 3.5.4.5 | CDD1 | -
5'-nucleotidase (CMP) | CMP + H2O → Cytidine + Phosphate | cytosol | 3.1.3.5, 3.1.3.91 | SDT1 | -
Cytidine deaminase | Cytidine + H2O + H+ → Ammonium + Uridine | cytosol | 3.5.4.5 | CDD1 | -
Cytidine kinase (GTP) | Cytidine + GTP → CMP + GDP + H+ | cytosol | 2.7.1.213, 2.7.1.48 | URK1 | -
5'-nucleotidase (dAMP) | DAMP + H2O → Deoxyadenosine + Phosphate | cytosol | 3.1.3.5, 3.1.3.89 | - | -
Deoxyadenosine deaminase | Deoxyadenosine + H2O + H+ → Deoxyinosine + Ammonium | cytosol | 3.5.4.4 | AAH1 | -
5'-nucleotidase (AMP) | AMP + H2O → Adenosine + Phosphate | cytosol | 3.1.3.5 | - | -
Adenosine deaminase | Adenosine + H2O + H+ → Inosine + Ammonium | cytosol | 3.5.4.4 | AAH1 | -
Adenosine kinase | Adenosine + ATP → ADP + AMP + H+ | cytosol | 2.7.1.20, 2.7.1.74 | ADO1 | -
Nucleoside-triphosphatase (GTP) | GTP + H2O → GDP + H+ + Phosphate | cytosol | 3.6.1.15, 3.6.1.5, 3.6.5.1 | - | -
3',5'-cyclic-nucleotide phosphodiesterase | 3',5'-Cyclic GMP + H2O → GMP + H+ | cytosol | 3.1.4.17, 3.1.4.35 | PDE2 | -
Ribonucleoside-diphosphate reductase (ADP) | ADP + Reduced thioredoxin → DADP + H2O + Oxidized thioredoxin | cytosol | 1.17.4.1 | ((RNR3 and RNR2) and TRX1) or ((RNR3 and RNR2) and TRX2) or ((RNR1 and RNR2) and TRX1) or ((RNR1 and RNR2) and TRX2) | -
Ribonucleoside diphosphate reductase  nuclear | ADP + Reduced thioredoxin → DADP + H2O + Oxidized thioredoxin | nucleus | 1.17.4.1 | ((RNR4 and RNR3) and TRX1) or ((RNR4 and RNR3) and TRX2) or ((RNR1 and RNR4) and TRX1) or ((RNR1 and RNR4) and TRX2) | -
Ribonucleoside-diphosphate reductase (GDP) | GDP + Reduced thioredoxin → DGDP + H2O + Oxidized thioredoxin | cytosol | 1.17.4.1 | ((RNR1 and RNR2) and TRX1) or ((RNR1 and RNR2) and TRX2) | -
Deoxyguanylate kinase (dGMP:ATP) | ATP + DGMP ⇌ ADP + DGDP | cytosol | 2.7.4.12, 2.7.4.13, 2.7.4.8 | GUK1 | -
Nucleoside diphosphatase  dGDP | DGDP + H2O → DGMP + H+ + Phosphate | cytosol | 3.1.3.5, 3.6.1.6 | - | -
5'-nucleotidase (dGMP) | DGMP + H2O → Deoxyguanosine + Phosphate | cytosol | 3.1.3.5, 3.1.3.89 | - | -
Nucleoside-diphosphate kinase (ATP:dGDP) | ATP + DGDP ⇌ ADP + DGTP | cytosol | 2.7.4.6 | YNK1 | -
Nucleoside triphosphatase  dGTP | DGTP + H2O → DGDP + H+ + Phosphate | cytosol | 3.6.1, 3.6.1.15 | - | -
Ribonucleoside diphosphate reductase  GDP   nuclear | GDP + Reduced thioredoxin → DGDP + H2O + Oxidized thioredoxin | nucleus | 1.17.4.1 | ((RNR1 and RNR4) and TRX1) or ((RNR1 and RNR4) and TRX2) | -
Ribonucleoside diphosphate reductase  CDP   nuclear | CDP + Reduced thioredoxin → DCDP + H2O + Oxidized thioredoxin | nucleus | 1.17.4.1 | ((RNR1 and RNR4) and TRX1) or ((RNR1 and RNR4) and TRX2) | -
Ribonucleoside-diphosphate reductase (UDP) | Reduced thioredoxin + UDP → DUDP + H2O + Oxidized thioredoxin | cytosol | 1.17.4.1 | ((RNR1 and RNR2) and TRX1) or ((RNR1 and RNR2) and TRX2) | -
Ribonucleoside diphosphate reductase  UDP   nuclear | Reduced thioredoxin + UDP → DUDP + H2O + Oxidized thioredoxin | nucleus | 1.17.4.1 | ((RNR1 and RNR4) and TRX1) or ((RNR1 and RNR4) and TRX2) | -
Uridylate kinase  dUMP   nuclear | ATP + DUMP ⇌ ADP + DUDP | nucleus | 2.7.4.13, 2.7.4.4, 2.7.4.9 | URA6 | -
Ribonucleoside triphosphate reductase  ATP | ATP + Reduced thioredoxin → DATP + H2O + Oxidized thioredoxin | cytosol | 1.17.4.2 | TRX1 or TRX2 | -
Ribonucleoside triphosphate reductase  GTP | GTP + Reduced thioredoxin → DGTP + H2O + Oxidized thioredoxin | cytosol | 1.17.4.2 | TRX1 or TRX2 | -

Subsystem: Nucleotide Salvage Pathway